One subsystem of blankName (saracardoso/Metabolic_Models), a genome-scale metabolic model of Homo sapiens: 27 reactions and 12 genes.

1. MAR04160, EC 3.5.4.16
   GTP + H2O → 6-[(1S,2R)-1,2-dihydroxy-3-triphosphooxypropyl]-7,8-dihydropterin + formate + H+  (cytosol)
   Genes: GCH1
   Evidence: PMID 10727395

2. MAR04163, EC 4.2.3.12
   6-[(1S,2R)-1,2-dihydroxy-3-triphosphooxypropyl]-7,8-dihydropterin → 6-pyruvoyltetrahydropterin + triphosphate  (cytosol)
   Genes: PTS
   Evidence: PMID 7493990

3. MAR04165, EC 1.1.1.153
   6-pyruvoyltetrahydropterin + 2 H+ + 2 NADPH ⇌ 2 NADP+ + tetrahydrobiopterin  (cytosol)
   Genes: SPR

4. MAR04523, EC 1.5.1.34
   dihydrobiopterin + H+ + NADPH ⇌ NADP+ + tetrahydrobiopterin  (cytosol)
   Genes: QDPR
   Evidence: PMID 7317032

5. L-Tryptophan, Tetrahydrobiopterin:Oxygen Oxidoreductase (5-Hydroxylating), EC 1.14.16.4
   O2 + tetrahydrobiopterin + tryptophan → 5-hydroxy-L-tryptophan + dihydrobiopterin + H2O  (cytosol)
   Genes: TPH1 or TPH2

6. MAR08740
   5-methyl-THF + dihydrobiopterin → 5,10-methylene-THF + H+ + tetrahydrobiopterin  (cytosol) Closed in the default model.

7. MAR04166, EC 1.1.1.153, 1.1.1.220
   6-pyruvoyltetrahydropterin + H+ + NADPH → 6-lactoyl-5,6,7,8-tetrahydropterin + NADP+  (cytosol)
   Genes: SPR
   Evidence: PMID 1883349, 2511841 Closed in the default model.

8. MAR04167, EC 1.1.1.153
   6-lactoyl-5,6,7,8-tetrahydropterin + H+ + NADPH → NADP+ + tetrahydrobiopterin  (cytosol)
   Genes: SPR
   Evidence: PMID 1883349 Closed in the default model.

9. MAR04816, EC 3.1.3.1
   6-[(1S,2R)-1,2-dihydroxy-3-triphosphooxypropyl]-7,8-dihydropterin + 3 H2O → dihydroneopterin + 2 H+ + 3 Pi  (cytosol)
   Genes: ALPL or ALPP or ALPG or ALPI
   Evidence: PMID 1730777 Closed in the default model.

10. MAR04817, EC 3.5.4.16
   2,5-diamino-6-(5-triphosphoryl-3,4-trihydroxy-2-oxopentyl)-amino-4-oxopyrimidine ⇌ 6-[(1S,2R)-1,2-dihydroxy-3-triphosphooxypropyl]-7,8-dihydropterin + H2O  (cytosol)
   Genes: GCH1
   Evidence: PMID 10727395

11. MAR04833, EC 3.5.4.16
   2,5-diaminopyrimidine nucleoside triphosphate + formate + H+ ⇌ formamidopyrimidine nucleoside triphosphate + H2O  (cytosol)
   Genes: GCH1
   Evidence: PMID 10727395

12. MAR04162, EC 3.5.4.16
   GTP + H2O → 6-[(1S,2R)-1,2-dihydroxy-3-triphosphooxypropyl]-7,8-dihydropterin + formate + H+  (nucleus)
   Genes: GCH1
   Evidence: PMID 10727395

13. MAR04818, EC 3.5.4.16
   2,5-diamino-6-(5-triphosphoryl-3,4-trihydroxy-2-oxopentyl)-amino-4-oxopyrimidine ⇌ 6-[(1S,2R)-1,2-dihydroxy-3-triphosphooxypropyl]-7,8-dihydropterin + H2O  (nucleus)
   Genes: GCH1
   Evidence: PMID 10727395

14. MAR08738, EC 4.2.3.12
   6-[(1S,2R)-1,2-dihydroxy-3-triphosphooxypropyl]-7,8-dihydropterin → 6-pyruvoyltetrahydropterin + triphosphate  (nucleus)
   Genes: PTS

15. MAR08739, EC 1.1.1.153
   6-pyruvoyltetrahydropterin + 2 H+ + 2 NADPH → 2 NADP+ + tetrahydrobiopterin  (nucleus)
   Genes: SPR

16. MAR04834, EC 3.5.4.16
   2,5-diaminopyrimidine nucleoside triphosphate + formate + H+ ⇌ formamidopyrimidine nucleoside triphosphate + H2O  (nucleus)
   Genes: GCH1
   Evidence: PMID 10727395

17. MAR04169, EC 3.5.4.16
   GTP + H2O → formamidopyrimidine nucleoside triphosphate  (cytosol)
   Genes: GCH1
   Evidence: PMID 10727395

18. MAR04170, EC 3.5.4.16
   GTP + H2O → formamidopyrimidine nucleoside triphosphate  (nucleus)
   Genes: GCH1
   Evidence: PMID 10727395

19. MAR04539, EC 4.2.1.96
   4alpha-hydroxytetrahydrobiopterin → H2O + O2-4a-cyclic-tetrahydrobiopterin  (cytosol)
   Genes: PCBD2 or PCBD1
   Evidence: PMID 10727395, 8921004, 10727395, 10727395, 10727395 Closed in the default model.

20. MAR04541, EC 4.2.1.96
   O2-4a-cyclic-tetrahydrobiopterin → quinonoid dihydrobiopterin  (cytosol)
   Genes: PCBD2 or PCBD1 Closed in the default model.

21. MAR04543, EC 4.2.1.96
   4alpha-hydroxytetrahydrobiopterin ⇌ H2O + quinonoid dihydrobiopterin  (cytosol)
   Genes: PCBD2 or PCBD1
   Evidence: PMID 1988938, 1355046, 10727395

22. MAR04540, EC 4.2.1.96
   4alpha-hydroxytetrahydrobiopterin → H2O + O2-4a-cyclic-tetrahydrobiopterin  (nucleus)
   Genes: PCBD2 or PCBD1
   Evidence: PMID 10727395, 8921004, 10727395, 10727395, 10727395 Closed in the default model.

23. MAR04542, EC 4.2.1.96
   O2-4a-cyclic-tetrahydrobiopterin → quinonoid dihydrobiopterin  (nucleus)
   Genes: PCBD2 or PCBD1
   Evidence: PMID 8921004 Closed in the default model.

24. MAR04544, EC 4.2.1.96
   4alpha-hydroxytetrahydrobiopterin → H2O + quinonoid dihydrobiopterin  (nucleus)
   Genes: PCBD2 or PCBD1
   Evidence: PMID 1988938, 1355046, 10727395 Closed in the default model.

25. MAR04835, EC 3.5.4.16
   2,5-diamino-6-(5-triphosphoryl-3,4-trihydroxy-2-oxopentyl)-amino-4-oxopyrimidine ⇌ 2,5-diaminopyrimidine nucleoside triphosphate  (cytosol)
   Genes: GCH1
   Evidence: PMID 10727395

26. MAR04836, EC 3.5.4.16
   2,5-diamino-6-(5-triphosphoryl-3,4-trihydroxy-2-oxopentyl)-amino-4-oxopyrimidine ⇌ 2,5-diaminopyrimidine nucleoside triphosphate  (nucleus)
   Genes: GCH1
   Evidence: PMID 10727395

27. MAR08538, EC 4.2.1.96
   4alpha-hydroxytetrahydrobiopterin → dihydrobiopterin + H2O  (cytosol)
   Genes: PCBD2 or PCBD1

Genes: GCH1, PTS, SPR, QDPR, PCBD2, PCBD1, ALPL, ALPP, ALPG, ALPI, TPH1, TPH2

Subsystem: Biopterin metabolism